Exchange and demand reactions in an organism or community that the file does not name
Subsystem of bin21.mdl (vicru93/Community-scale-metabolic-modelling-in-AD), a genome-scale metabolic model of an organism or community that the file does not name. It holds 80 reactions.

Boundary reactions, extracellular space, both ways: gly-asp-L; Pb; H2S; Sulfate; Calomide; Acetaldehyde; H2S2O3; Phosphate; ala-L-asp-L; Mn2+; ala-L-glu-L; Pyruvate; Ornithine; D-Lactate; Cbl; GSH; 5-Methylthio-D-ribose; Gly-Phe; CO2; Enterobactin; Gly-Met; Zn2+; Fe2+; 5-Aminolevulinate; Acetate; MTTL; Folate; CoA; Thiamin; Ca2+; Tetrathionate; Gly-Tyr; L-alanylglycine; ala-L-Thr-L; Formate; Fe-enterochlin; Ala-Gln; Oxalate; AMP; Vitamin B12; Gly-Leu; L-Arginine; GMP; Vitamin B12r; Gly-Cys; Galactose; S-Adenosyl-L-methionine; H+; Na+; Cu2+; PPi; Ala-Leu; H2; Cl-; Ala-His; Ala-Ala; fe3; O2; Hg2+; Co2+; Cd2+; L-Tryptophan; Mg; Citrate; NH3; H2O; K+; Methanol; Sulfite; Riboflavin; Cys-Gly; gly-pro-L; Gly-Gln; gly-glu-L; met-L-ala-L; 2-Oxoglutarate; gly-asn-L; D-Glucose.
Boundary reactions, cytosol, leaves the system: glycogen(n-1); Biomass.